One subsystem of ModelinRefCondition_utp_c (bgoli/cbmpy-dev), a genome-scale metabolic model of an organism or community that the file does not name: 19 reactions.
The model file names no subsystems; reactions are grouped by the subsystem or pathway that their identifiers have in BiGG, VMH, KEGG or MetaCyc, so a group may be only a fragment of its pathway.

reaction | equation | compartment | EC | gene rule | PMID
UDPglucose--hexose-1-phosphate uridylyltransferase | alpha-D-Galactose 1-phosphate + UDPglucose <=> UDPgalactose + D-Glucose 1-phosphate | cytosol | 2.7.7.12 | - | -
phosphoglucomutase | D-Glucose 1-phosphate <=> D-Glucose 6-phosphate | cytosol | 5.4.2.2, 5.4.2.5, 5.4.2.8 | - | -
UDPglucose 4-epimerase | UDPglucose <=> UDPgalactose | cytosol | 5.1.3.2 | - | -
lacaldehyde reductase (S-propane-1,2-diol forming) | H+ + NADH + L-Lactaldehyde <=> NAD+ + (S)-Propane-1,2-diol | cytosol | 1.1.1.77 | - | -
D-fructokinase // D-fructose(D-mannose)kinase // fructokinase // fructokinase (phosphorylating) | ATP + D-Fructose => ADP + H+ + D-Fructose 6-phosphate | cytosol | 2.7.1.1, 2.7.1.4 | - | -
mannose-6-phosphate isomerase | D-Mannose 6-phosphate <=> D-Fructose 6-phosphate | cytosol | 5.3.1.8 | - | -
phosphopentomutase | alpha-D-Ribose 1-phosphate <=> alpha-D-Ribose 5-phosphate | cytosol | 5.4.2, 5.4.2.2, 5.4.2.7 | - | -
Phosphoglycolate phosphatase | H2O + 2-Phosphoglycolate => Phosphate + Glycolate | cytosol | 3.1.3.18 | - | -
phosphomannomutase | D-Mannose 1-phosphate <=> D-Mannose 6-phosphate | cytosol | 5.4.2.8 | - | -
Deoxyribokinase | ATP + Deoxyribose => ADP + H+ + 2-Deoxy-D-ribose 5-phosphate | cytosol | 2.7.1.15 | - | -
deoxyribose-phosphate aldolase | 2-Deoxy-D-ribose 5-phosphate => Acetaldehyde + Glyceraldehyde 3-phosphate | cytosol | 4.1.2.4 | - | -
alcohol dehydrogenase (glycerol) | H+ + NADH + D-Glyceraldehyde <=> NAD+ + Glycerol | cytosol | 1.1.1.21, 1.1.1.72 | - | -
Glycerol dehydrogenase | NAD+ + Glycerol => H+ + NADH + Dihydroxyacetone | cytosol | 1.1.1.6 | - | -
glycerol kinase | ATP + Glycerol => ADP + H+ + Glycerol 3-phosphate | cytosol | 2.7.1.30 | - | -
glycerol-3-phosphate dehydrogenase (NAD) | NAD+ + Glycerol 3-phosphate <=> H+ + NADH + Dihydroxyacetone phosphate | cytosol | 1.1.1.94 | - | -
Phosphofructokinase (2) | ATP + D-Tagatose 6-phosphate => ADP + H+ + D-Tagatose 1,6-biphosphate | cytosol | 2.7.1.11, 2.7.1.144, 2.7.1.56 | - | -
Cytidine hydrolase | H2O + Cytidine => Cytosine + D-Ribose | cytosol | 3.2.2.3, 3.2.2.8 | - | -
ribokinase | ATP + D-Ribose => ADP + H+ + alpha-D-Ribose 5-phosphate | cytosol | 2.7.1.15 | - | -
tartronate semialdehyde reductase | H+ + NADH + 2-Hydroxy-3-oxopropanoate <=> NAD+ + (R)-Glycerate | cytosol | 1.1.1, 1.1.1.60 | - | -

Subsystem: Alternate Carbon Metabolism